One subsystem of AGORA2 Acinetobacter calcoaceticus NIPH 13, a genome-scale metabolic model of Acinetobacter calcoaceticus NIPH 13, version 2.01: 3 reactions and 1 gene.

1. Phosphatidate Phosphatase, EC 3.1.3.4
   ceramide 1-phosphate(2-) + Water => N-acylsphingosine + hydrogenphosphate  (cytosol)
   Genes: WP_004641546.1

2. Phosphatidate Phosphatase, EC 3.1.3.4
   Water + sphingosine 1-phosphate(1-) => hydrogenphosphate + sphingosine(1+)  (cytosol)
   Genes: WP_004641546.1

3. 3-Sn-Phosphatidate Phosphohydrolase Sphingolipid Metabolism, EC 3.1.3.4
   Water + (2S,3R)-2-azaniumyl-3-hydroxyoctadecyl phosphate => hydrogenphosphate + sphinganine(1+)  (cytosol)
   Genes: WP_004641546.1

Subsystem: Sphingolipid metabolism